One subsystem of Mus musculus (SchroederLabWSU/ecMMU1868-TPS), a genome-scale metabolic model of Mus musculus: 6163 reactions and 291 genes (part 32 of 36).

5357. Transport of 1-Eicosatetraenoylglycerophosphocholine (Delta 8, 11, 14, 17), Sn1-Lpc (20:4)
   ATP [cytoplasm] + H2O [cytoplasm] + 1-Eicosatetraenoylglycerophosphocholine (Delta 8, 11, 14, 17), Sn1-Lpc (20:4) [cytoplasm] + 0.44781 prot_Q3TN75 [cytoplasm] -> ADP [cytoplasm] + H+ [cytoplasm] + 1-Eicosatetraenoylglycerophosphocholine (Delta 8, 11, 14, 17), Sn1-Lpc (20:4) [extracellular] + Orthophosphate [cytoplasm]
   Genes: Abcb4

5358. Transport of 1-Eicosatetraenoylglycerophosphocholine (Delta 8, 11, 14, 17), Sn1-Lpc (20:4), Vescicular
   1-Eicosatetraenoylglycerophosphocholine (Delta 8, 11, 14, 17), Sn1-Lpc (20:4) [extracellular] -> 1-Eicosatetraenoylglycerophosphocholine (Delta 8, 11, 14, 17), Sn1-Lpc (20:4) [cytoplasm]

5359. Transport of 1-Eicosatetraenoylglycerophosphocholine (Delta 8, 11, 14, 17), Sn1-Lpc (20:4)
   ATP [cytoplasm] + H2O [cytoplasm] + 1-Eicosatetraenoylglycerophosphocholine (Delta 8, 11, 14, 17), Sn1-Lpc (20:4) [cytoplasm] + 4.99827 prot_Q8BPY1 [cytoplasm] -> ADP [cytoplasm] + H+ [cytoplasm] + 1-Eicosatetraenoylglycerophosphocholine (Delta 8, 11, 14, 17), Sn1-Lpc (20:4) [extracellular] + Orthophosphate [cytoplasm]
   Genes: Abca1

5360. Transport of 1-Eicosatetraenoylglycerophosphocholine (Delta 8, 11, 14, 17), Sn1-Lpc (20:4)
   ATP [cytoplasm] + H2O [cytoplasm] + 1-Eicosatetraenoylglycerophosphocholine (Delta 8, 11, 14, 17), Sn1-Lpc (20:4) [cytoplasm] + 0.215897 prot_A0A494B9Z8 [cytoplasm] -> ADP [cytoplasm] + H+ [cytoplasm] + 1-Eicosatetraenoylglycerophosphocholine (Delta 8, 11, 14, 17), Sn1-Lpc (20:4) [extracellular] + Orthophosphate [cytoplasm]
   Genes: Atp8b1

5361. Transport of 1-Eicosatetraenoylglycerophosphocholine (Delta 8, 11, 14, 17), Sn1-Lpc (20:4)
   ATP [cytoplasm] + H2O [cytoplasm] + 1-Eicosatetraenoylglycerophosphocholine (Delta 8, 11, 14, 17), Sn1-Lpc (20:4) [cytoplasm] + 0.427574 prot_E9Q114 [cytoplasm] -> ADP [cytoplasm] + H+ [cytoplasm] + 1-Eicosatetraenoylglycerophosphocholine (Delta 8, 11, 14, 17), Sn1-Lpc (20:4) [extracellular] + Orthophosphate [cytoplasm]
   Genes: Atp8b2

5362. Transport of 1-Eicosatetraenoylglycerophosphocholine (Delta 8, 11, 14, 17), Sn1-Lpc (20:4)
   ATP [cytoplasm] + H2O [cytoplasm] + 1-Eicosatetraenoylglycerophosphocholine (Delta 8, 11, 14, 17), Sn1-Lpc (20:4) [cytoplasm] + 0.484751 prot_A0A140LHF0 [cytoplasm] -> ADP [cytoplasm] + H+ [cytoplasm] + 1-Eicosatetraenoylglycerophosphocholine (Delta 8, 11, 14, 17), Sn1-Lpc (20:4) [extracellular] + Orthophosphate [cytoplasm]
   Genes: Atp10a

5363. Transport of 1-Eicosapentenoylglycerophosphocholine (Delta 5, 8, 11, 14, 17), Sn1-Lpc (20:5)
   ATP [cytoplasm] + H2O [cytoplasm] + 1-Eicosapentenoylglycerophosphocholine (Delta 5, 8, 11, 14, 17), Sn1-Lpc (20:5) [cytoplasm] + 0.44781 prot_Q3TN75 [cytoplasm] -> ADP [cytoplasm] + H+ [cytoplasm] + 1-Eicosapentenoylglycerophosphocholine (Delta 5, 8, 11, 14, 17), Sn1-Lpc (20:5) [extracellular] + Orthophosphate [cytoplasm]
   Genes: Abcb4

5364. Transport of 1-Eicosapentenoylglycerophosphocholine (Delta 5, 8, 11, 14, 17), Sn1-Lpc (20:5), Vescicular
   1-Eicosapentenoylglycerophosphocholine (Delta 5, 8, 11, 14, 17), Sn1-Lpc (20:5) [extracellular] -> 1-Eicosapentenoylglycerophosphocholine (Delta 5, 8, 11, 14, 17), Sn1-Lpc (20:5) [cytoplasm]

5365. Transport of 1-Eicosapentenoylglycerophosphocholine (Delta 5, 8, 11, 14, 17), Sn1-Lpc (20:5)
   ATP [cytoplasm] + H2O [cytoplasm] + 1-Eicosapentenoylglycerophosphocholine (Delta 5, 8, 11, 14, 17), Sn1-Lpc (20:5) [cytoplasm] + 4.99827 prot_Q8BPY1 [cytoplasm] -> ADP [cytoplasm] + H+ [cytoplasm] + 1-Eicosapentenoylglycerophosphocholine (Delta 5, 8, 11, 14, 17), Sn1-Lpc (20:5) [extracellular] + Orthophosphate [cytoplasm]
   Genes: Abca1

5366. Transport of 1-Eicosapentenoylglycerophosphocholine (Delta 5, 8, 11, 14, 17), Sn1-Lpc (20:5)
   ATP [cytoplasm] + H2O [cytoplasm] + 1-Eicosapentenoylglycerophosphocholine (Delta 5, 8, 11, 14, 17), Sn1-Lpc (20:5) [cytoplasm] + 0.215897 prot_A0A494B9Z8 [cytoplasm] -> ADP [cytoplasm] + H+ [cytoplasm] + 1-Eicosapentenoylglycerophosphocholine (Delta 5, 8, 11, 14, 17), Sn1-Lpc (20:5) [extracellular] + Orthophosphate [cytoplasm]
   Genes: Atp8b1

5367. Transport of 1-Eicosapentenoylglycerophosphocholine (Delta 5, 8, 11, 14, 17), Sn1-Lpc (20:5)
   ATP [cytoplasm] + H2O [cytoplasm] + 1-Eicosapentenoylglycerophosphocholine (Delta 5, 8, 11, 14, 17), Sn1-Lpc (20:5) [cytoplasm] + 0.427574 prot_E9Q114 [cytoplasm] -> ADP [cytoplasm] + H+ [cytoplasm] + 1-Eicosapentenoylglycerophosphocholine (Delta 5, 8, 11, 14, 17), Sn1-Lpc (20:5) [extracellular] + Orthophosphate [cytoplasm]
   Genes: Atp8b2

5368. Transport of 1-Eicosapentenoylglycerophosphocholine (Delta 5, 8, 11, 14, 17), Sn1-Lpc (20:5)
   ATP [cytoplasm] + H2O [cytoplasm] + 1-Eicosapentenoylglycerophosphocholine (Delta 5, 8, 11, 14, 17), Sn1-Lpc (20:5) [cytoplasm] + 0.484751 prot_A0A140LHF0 [cytoplasm] -> ADP [cytoplasm] + H+ [cytoplasm] + 1-Eicosapentenoylglycerophosphocholine (Delta 5, 8, 11, 14, 17), Sn1-Lpc (20:5) [extracellular] + Orthophosphate [cytoplasm]
   Genes: Atp10a

5369. Transport of 1-Docosatetraenoylglycerophosphocholine (Delta 7, 10, 13, 16), Sn1-Lpc (22:4)
   ATP [cytoplasm] + H2O [cytoplasm] + 1-Docosatetraenoylglycerophosphocholine (Delta 7, 10, 13, 16), Sn1-Lpc (22:4) [cytoplasm] + 0.44781 prot_Q3TN75 [cytoplasm] -> ADP [cytoplasm] + H+ [cytoplasm] + 1-Docosatetraenoylglycerophosphocholine (Delta 7, 10, 13, 16), Sn1-Lpc (22:4) [extracellular] + Orthophosphate [cytoplasm]
   Genes: Abcb4

5370. Transport of 1-Docosatetraenoylglycerophosphocholine (Delta 7, 10, 13, 16), Sn1-Lpc (22:4), Vescicular
   1-Docosatetraenoylglycerophosphocholine (Delta 7, 10, 13, 16), Sn1-Lpc (22:4) [extracellular] -> 1-Docosatetraenoylglycerophosphocholine (Delta 7, 10, 13, 16), Sn1-Lpc (22:4) [cytoplasm]

5371. Transport of 1-Docosatetraenoylglycerophosphocholine (Delta 7, 10, 13, 16), Sn1-Lpc (22:4)
   ATP [cytoplasm] + H2O [cytoplasm] + 1-Docosatetraenoylglycerophosphocholine (Delta 7, 10, 13, 16), Sn1-Lpc (22:4) [cytoplasm] + 4.99827 prot_Q8BPY1 [cytoplasm] -> ADP [cytoplasm] + H+ [cytoplasm] + 1-Docosatetraenoylglycerophosphocholine (Delta 7, 10, 13, 16), Sn1-Lpc (22:4) [extracellular] + Orthophosphate [cytoplasm]
   Genes: Abca1

5372. Transport of 1-Docosatetraenoylglycerophosphocholine (Delta 7, 10, 13, 16), Sn1-Lpc (22:4)
   ATP [cytoplasm] + H2O [cytoplasm] + 1-Docosatetraenoylglycerophosphocholine (Delta 7, 10, 13, 16), Sn1-Lpc (22:4) [cytoplasm] + 0.215897 prot_A0A494B9Z8 [cytoplasm] -> ADP [cytoplasm] + H+ [cytoplasm] + 1-Docosatetraenoylglycerophosphocholine (Delta 7, 10, 13, 16), Sn1-Lpc (22:4) [extracellular] + Orthophosphate [cytoplasm]
   Genes: Atp8b1

5373. Transport of 1-Docosatetraenoylglycerophosphocholine (Delta 7, 10, 13, 16), Sn1-Lpc (22:4)
   ATP [cytoplasm] + H2O [cytoplasm] + 1-Docosatetraenoylglycerophosphocholine (Delta 7, 10, 13, 16), Sn1-Lpc (22:4) [cytoplasm] + 0.427574 prot_E9Q114 [cytoplasm] -> ADP [cytoplasm] + H+ [cytoplasm] + 1-Docosatetraenoylglycerophosphocholine (Delta 7, 10, 13, 16), Sn1-Lpc (22:4) [extracellular] + Orthophosphate [cytoplasm]
   Genes: Atp8b2

5374. Transport of 1-Docosatetraenoylglycerophosphocholine (Delta 7, 10, 13, 16), Sn1-Lpc (22:4)
   ATP [cytoplasm] + H2O [cytoplasm] + 1-Docosatetraenoylglycerophosphocholine (Delta 7, 10, 13, 16), Sn1-Lpc (22:4) [cytoplasm] + 0.484751 prot_A0A140LHF0 [cytoplasm] -> ADP [cytoplasm] + H+ [cytoplasm] + 1-Docosatetraenoylglycerophosphocholine (Delta 7, 10, 13, 16), Sn1-Lpc (22:4) [extracellular] + Orthophosphate [cytoplasm]
   Genes: Atp10a

5375. Transport of 1-Docosapentenoylglycerophosphocholine (Delta 4, 7, 10, 13, 16), Sn1-Lpc (22:5)-W6
   ATP [cytoplasm] + H2O [cytoplasm] + 1-Docosapentenoylglycerophosphocholine (Delta 4, 7, 10, 13, 16), Sn1-Lpc (22:5)-W6 [cytoplasm] + 0.44781 prot_Q3TN75 [cytoplasm] -> ADP [cytoplasm] + H+ [cytoplasm] + 1-Docosapentenoylglycerophosphocholine (Delta 4, 7, 10, 13, 16), Sn1-Lpc (22:5)-W6 [extracellular] + Orthophosphate [cytoplasm]
   Genes: Abcb4

5376. Transport of 1-Docosapentenoylglycerophosphocholine (Delta 4, 7, 10, 13, 16), Sn1-Lpc (22:5)-W6, Vescicular
   1-Docosapentenoylglycerophosphocholine (Delta 4, 7, 10, 13, 16), Sn1-Lpc (22:5)-W6 [extracellular] -> 1-Docosapentenoylglycerophosphocholine (Delta 4, 7, 10, 13, 16), Sn1-Lpc (22:5)-W6 [cytoplasm]

5377. Transport of 1-Docosapentenoylglycerophosphocholine (Delta 4, 7, 10, 13, 16), Sn1-Lpc (22:5)-W6
   ATP [cytoplasm] + H2O [cytoplasm] + 1-Docosapentenoylglycerophosphocholine (Delta 4, 7, 10, 13, 16), Sn1-Lpc (22:5)-W6 [cytoplasm] + 4.99827 prot_Q8BPY1 [cytoplasm] -> ADP [cytoplasm] + H+ [cytoplasm] + 1-Docosapentenoylglycerophosphocholine (Delta 4, 7, 10, 13, 16), Sn1-Lpc (22:5)-W6 [extracellular] + Orthophosphate [cytoplasm]
   Genes: Abca1

5378. Transport of 1-Docosapentenoylglycerophosphocholine (Delta 4, 7, 10, 13, 16), Sn1-Lpc (22:5)-W6
   ATP [cytoplasm] + H2O [cytoplasm] + 1-Docosapentenoylglycerophosphocholine (Delta 4, 7, 10, 13, 16), Sn1-Lpc (22:5)-W6 [cytoplasm] + 0.215897 prot_A0A494B9Z8 [cytoplasm] -> ADP [cytoplasm] + H+ [cytoplasm] + 1-Docosapentenoylglycerophosphocholine (Delta 4, 7, 10, 13, 16), Sn1-Lpc (22:5)-W6 [extracellular] + Orthophosphate [cytoplasm]
   Genes: Atp8b1

5379. Transport of 1-Docosapentenoylglycerophosphocholine (Delta 4, 7, 10, 13, 16), Sn1-Lpc (22:5)-W6
   ATP [cytoplasm] + H2O [cytoplasm] + 1-Docosapentenoylglycerophosphocholine (Delta 4, 7, 10, 13, 16), Sn1-Lpc (22:5)-W6 [cytoplasm] + 0.427574 prot_E9Q114 [cytoplasm] -> ADP [cytoplasm] + H+ [cytoplasm] + 1-Docosapentenoylglycerophosphocholine (Delta 4, 7, 10, 13, 16), Sn1-Lpc (22:5)-W6 [extracellular] + Orthophosphate [cytoplasm]
   Genes: Atp8b2

5380. Transport of 1-Docosapentenoylglycerophosphocholine (Delta 4, 7, 10, 13, 16), Sn1-Lpc (22:5)-W6
   ATP [cytoplasm] + H2O [cytoplasm] + 1-Docosapentenoylglycerophosphocholine (Delta 4, 7, 10, 13, 16), Sn1-Lpc (22:5)-W6 [cytoplasm] + 0.484751 prot_A0A140LHF0 [cytoplasm] -> ADP [cytoplasm] + H+ [cytoplasm] + 1-Docosapentenoylglycerophosphocholine (Delta 4, 7, 10, 13, 16), Sn1-Lpc (22:5)-W6 [extracellular] + Orthophosphate [cytoplasm]
   Genes: Atp10a

5381. Transport of 1-Docosapentenoylglycerophosphocholine (Delta 7, 10, 13, 16, 19), Sn1-Lpc (22:5)-W3
   ATP [cytoplasm] + H2O [cytoplasm] + 1-Docosapentenoylglycerophosphocholine (Delta 7, 10, 13, 16, 19), Sn1-Lpc (22:5)-W3 [cytoplasm] + 0.44781 prot_Q3TN75 [cytoplasm] -> ADP [cytoplasm] + H+ [cytoplasm] + 1-Docosapentenoylglycerophosphocholine (Delta 7, 10, 13, 16, 19), Sn1-Lpc (22:5)-W3 [extracellular] + Orthophosphate [cytoplasm]
   Genes: Abcb4

5382. Transport of 1-Docosapentenoylglycerophosphocholine (Delta 7, 10, 13, 16, 19), Sn1-Lpc (22:5)-W3, Vescicular
   1-Docosapentenoylglycerophosphocholine (Delta 7, 10, 13, 16, 19), Sn1-Lpc (22:5)-W3 [extracellular] -> 1-Docosapentenoylglycerophosphocholine (Delta 7, 10, 13, 16, 19), Sn1-Lpc (22:5)-W3 [cytoplasm]

5383. Transport of 1-Docosapentenoylglycerophosphocholine (Delta 7, 10, 13, 16, 19), Sn1-Lpc (22:5)-W3
   ATP [cytoplasm] + H2O [cytoplasm] + 1-Docosapentenoylglycerophosphocholine (Delta 7, 10, 13, 16, 19), Sn1-Lpc (22:5)-W3 [cytoplasm] + 4.99827 prot_Q8BPY1 [cytoplasm] -> ADP [cytoplasm] + H+ [cytoplasm] + 1-Docosapentenoylglycerophosphocholine (Delta 7, 10, 13, 16, 19), Sn1-Lpc (22:5)-W3 [extracellular] + Orthophosphate [cytoplasm]
   Genes: Abca1

5384. Transport of 1-Docosapentenoylglycerophosphocholine (Delta 7, 10, 13, 16, 19), Sn1-Lpc (22:5)-W3
   ATP [cytoplasm] + H2O [cytoplasm] + 1-Docosapentenoylglycerophosphocholine (Delta 7, 10, 13, 16, 19), Sn1-Lpc (22:5)-W3 [cytoplasm] + 0.215897 prot_A0A494B9Z8 [cytoplasm] -> ADP [cytoplasm] + H+ [cytoplasm] + 1-Docosapentenoylglycerophosphocholine (Delta 7, 10, 13, 16, 19), Sn1-Lpc (22:5)-W3 [extracellular] + Orthophosphate [cytoplasm]
   Genes: Atp8b1

5385. Transport of 1-Docosapentenoylglycerophosphocholine (Delta 7, 10, 13, 16, 19), Sn1-Lpc (22:5)-W3
   ATP [cytoplasm] + H2O [cytoplasm] + 1-Docosapentenoylglycerophosphocholine (Delta 7, 10, 13, 16, 19), Sn1-Lpc (22:5)-W3 [cytoplasm] + 0.427574 prot_E9Q114 [cytoplasm] -> ADP [cytoplasm] + H+ [cytoplasm] + 1-Docosapentenoylglycerophosphocholine (Delta 7, 10, 13, 16, 19), Sn1-Lpc (22:5)-W3 [extracellular] + Orthophosphate [cytoplasm]
   Genes: Atp8b2

5386. Transport of 1-Docosapentenoylglycerophosphocholine (Delta 7, 10, 13, 16, 19), Sn1-Lpc (22:5)-W3
   ATP [cytoplasm] + H2O [cytoplasm] + 1-Docosapentenoylglycerophosphocholine (Delta 7, 10, 13, 16, 19), Sn1-Lpc (22:5)-W3 [cytoplasm] + 0.484751 prot_A0A140LHF0 [cytoplasm] -> ADP [cytoplasm] + H+ [cytoplasm] + 1-Docosapentenoylglycerophosphocholine (Delta 7, 10, 13, 16, 19), Sn1-Lpc (22:5)-W3 [extracellular] + Orthophosphate [cytoplasm]
   Genes: Atp10a

5387. Transport of Lysopc A C26:1 (Delta 5)
   Lysopc A C26:1 (Delta 5) [extracellular] -> Lysopc A C26:1 (Delta 5) [cytoplasm]

5388. Transport of Lysopc A C26:1 (Delta 5) (reversible)
   Lysopc A C26:1 (Delta 5) [cytoplasm] -> Lysopc A C26:1 (Delta 5) [extracellular]

5389. Transport of 1-Lignocericylglycerophosphocholine (24:0), Lysopc A C24
   ATP [cytoplasm] + H2O [cytoplasm] + 1-Lignocericylglycerophosphocholine (24:0), Lysopc A C24 [cytoplasm] + 0.44781 prot_Q3TN75 [cytoplasm] -> ADP [cytoplasm] + H+ [cytoplasm] + 1-Lignocericylglycerophosphocholine (24:0), Lysopc A C24 [extracellular] + Orthophosphate [cytoplasm]
   Genes: Abcb4

5390. Transport of 1-Lignocericylglycerophosphocholine (24:0), Lysopc A C24, Vescicular
   1-Lignocericylglycerophosphocholine (24:0), Lysopc A C24 [extracellular] -> 1-Lignocericylglycerophosphocholine (24:0), Lysopc A C24 [cytoplasm]

5391. Transport of 1-Lignocericylglycerophosphocholine (24:0), Lysopc A C24
   ATP [cytoplasm] + H2O [cytoplasm] + 1-Lignocericylglycerophosphocholine (24:0), Lysopc A C24 [cytoplasm] + 4.99827 prot_Q8BPY1 [cytoplasm] -> ADP [cytoplasm] + H+ [cytoplasm] + 1-Lignocericylglycerophosphocholine (24:0), Lysopc A C24 [extracellular] + Orthophosphate [cytoplasm]
   Genes: Abca1

5392. Transport of 1-Lignocericylglycerophosphocholine (24:0), Lysopc A C24
   ATP [cytoplasm] + H2O [cytoplasm] + 1-Lignocericylglycerophosphocholine (24:0), Lysopc A C24 [cytoplasm] + 0.215897 prot_A0A494B9Z8 [cytoplasm] -> ADP [cytoplasm] + H+ [cytoplasm] + 1-Lignocericylglycerophosphocholine (24:0), Lysopc A C24 [extracellular] + Orthophosphate [cytoplasm]
   Genes: Atp8b1

5393. Transport of 1-Lignocericylglycerophosphocholine (24:0), Lysopc A C24
   ATP [cytoplasm] + H2O [cytoplasm] + 1-Lignocericylglycerophosphocholine (24:0), Lysopc A C24 [cytoplasm] + 0.427574 prot_E9Q114 [cytoplasm] -> ADP [cytoplasm] + H+ [cytoplasm] + 1-Lignocericylglycerophosphocholine (24:0), Lysopc A C24 [extracellular] + Orthophosphate [cytoplasm]
   Genes: Atp8b2

5394. Transport of 1-Lignocericylglycerophosphocholine (24:0), Lysopc A C24
   ATP [cytoplasm] + H2O [cytoplasm] + 1-Lignocericylglycerophosphocholine (24:0), Lysopc A C24 [cytoplasm] + 0.484751 prot_A0A140LHF0 [cytoplasm] -> ADP [cytoplasm] + H+ [cytoplasm] + 1-Lignocericylglycerophosphocholine (24:0), Lysopc A C24 [extracellular] + Orthophosphate [cytoplasm]
   Genes: Atp10a

5395. Transport of Lysopc A C28:1 (Delta 5)
   Lysopc A C28:1 (Delta 5) [extracellular] -> Lysopc A C28:1 (Delta 5) [cytoplasm]

5396. Transport of Lysopc A C28:1 (Delta 5) (reversible)
   Lysopc A C28:1 (Delta 5) [cytoplasm] -> Lysopc A C28:1 (Delta 5) [extracellular]

5397. Transport of Lysopc A C28:0
   Lysopc A C28:0 [extracellular] -> Lysopc A C28:0 [cytoplasm]

5398. Transport of Lysopc A C28:0 (reversible)
   Lysopc A C28:0 [cytoplasm] -> Lysopc A C28:0 [extracellular]

5399. Transport of 1-Oleoylglycerophosphocholine (Delta 9)
   ATP [cytoplasm] + H2O [cytoplasm] + 1-Oleoylglycerophosphocholine (Delta 9) [cytoplasm] + 0.44781 prot_Q3TN75 [cytoplasm] -> ADP [cytoplasm] + H+ [cytoplasm] + 1-Oleoylglycerophosphocholine (Delta 9) [extracellular] + Orthophosphate [cytoplasm]
   Genes: Abcb4

5400. Transport of 1-Oleoylglycerophosphocholine (Delta 9), Vescicular
   1-Oleoylglycerophosphocholine (Delta 9) [extracellular] -> 1-Oleoylglycerophosphocholine (Delta 9) [cytoplasm]

5401. Transport of 1-Oleoylglycerophosphocholine (Delta 9)
   ATP [cytoplasm] + H2O [cytoplasm] + 1-Oleoylglycerophosphocholine (Delta 9) [cytoplasm] + 4.99827 prot_Q8BPY1 [cytoplasm] -> ADP [cytoplasm] + H+ [cytoplasm] + 1-Oleoylglycerophosphocholine (Delta 9) [extracellular] + Orthophosphate [cytoplasm]
   Genes: Abca1

5402. Transport of 1-Oleoylglycerophosphocholine (Delta 9)
   ATP [cytoplasm] + H2O [cytoplasm] + 1-Oleoylglycerophosphocholine (Delta 9) [cytoplasm] + 0.215897 prot_A0A494B9Z8 [cytoplasm] -> ADP [cytoplasm] + H+ [cytoplasm] + 1-Oleoylglycerophosphocholine (Delta 9) [extracellular] + Orthophosphate [cytoplasm]
   Genes: Atp8b1

5403. Transport of 1-Oleoylglycerophosphocholine (Delta 9)
   ATP [cytoplasm] + H2O [cytoplasm] + 1-Oleoylglycerophosphocholine (Delta 9) [cytoplasm] + 0.427574 prot_E9Q114 [cytoplasm] -> ADP [cytoplasm] + H+ [cytoplasm] + 1-Oleoylglycerophosphocholine (Delta 9) [extracellular] + Orthophosphate [cytoplasm]
   Genes: Atp8b2

5404. Transport of 1-Oleoylglycerophosphocholine (Delta 9)
   ATP [cytoplasm] + H2O [cytoplasm] + 1-Oleoylglycerophosphocholine (Delta 9) [cytoplasm] + 0.484751 prot_A0A140LHF0 [cytoplasm] -> ADP [cytoplasm] + H+ [cytoplasm] + 1-Oleoylglycerophosphocholine (Delta 9) [extracellular] + Orthophosphate [cytoplasm]
   Genes: Atp10a

5405. Transport of 1-Palmitoleoylglycerophosphocholine (Delta 9)
   ATP [cytoplasm] + H2O [cytoplasm] + 1-Palmitoleoylglycerophosphocholine (Delta 9) [cytoplasm] + 0.44781 prot_Q3TN75 [cytoplasm] -> ADP [cytoplasm] + H+ [cytoplasm] + 1-Palmitoleoylglycerophosphocholine (Delta 9) [extracellular] + Orthophosphate [cytoplasm]
   Genes: Abcb4

5406. Transport of 1-Palmitoleoylglycerophosphocholine (Delta 9), Vescicular
   1-Palmitoleoylglycerophosphocholine (Delta 9) [extracellular] -> 1-Palmitoleoylglycerophosphocholine (Delta 9) [cytoplasm]

5407. Transport of 1-Palmitoleoylglycerophosphocholine (Delta 9)
   ATP [cytoplasm] + H2O [cytoplasm] + 1-Palmitoleoylglycerophosphocholine (Delta 9) [cytoplasm] + 4.99827 prot_Q8BPY1 [cytoplasm] -> ADP [cytoplasm] + H+ [cytoplasm] + 1-Palmitoleoylglycerophosphocholine (Delta 9) [extracellular] + Orthophosphate [cytoplasm]
   Genes: Abca1

5408. Transport of 1-Palmitoleoylglycerophosphocholine (Delta 9)
   ATP [cytoplasm] + H2O [cytoplasm] + 1-Palmitoleoylglycerophosphocholine (Delta 9) [cytoplasm] + 0.215897 prot_A0A494B9Z8 [cytoplasm] -> ADP [cytoplasm] + H+ [cytoplasm] + 1-Palmitoleoylglycerophosphocholine (Delta 9) [extracellular] + Orthophosphate [cytoplasm]
   Genes: Atp8b1

5409. Transport of 1-Palmitoleoylglycerophosphocholine (Delta 9)
   ATP [cytoplasm] + H2O [cytoplasm] + 1-Palmitoleoylglycerophosphocholine (Delta 9) [cytoplasm] + 0.427574 prot_E9Q114 [cytoplasm] -> ADP [cytoplasm] + H+ [cytoplasm] + 1-Palmitoleoylglycerophosphocholine (Delta 9) [extracellular] + Orthophosphate [cytoplasm]
   Genes: Atp8b2

5410. Transport of 1-Palmitoleoylglycerophosphocholine (Delta 9)
   ATP [cytoplasm] + H2O [cytoplasm] + 1-Palmitoleoylglycerophosphocholine (Delta 9) [cytoplasm] + 0.484751 prot_A0A140LHF0 [cytoplasm] -> ADP [cytoplasm] + H+ [cytoplasm] + 1-Palmitoleoylglycerophosphocholine (Delta 9) [extracellular] + Orthophosphate [cytoplasm]
   Genes: Atp10a

5411. Transport of 1-Stearoylglycerophosphocholine
   ATP [cytoplasm] + H2O [cytoplasm] + 1-Stearoylglycerophosphocholine [cytoplasm] + 5.15799 prot_Q3TN75 [cytoplasm] -> ADP [cytoplasm] + H+ [cytoplasm] + 1-Stearoylglycerophosphocholine [extracellular] + Orthophosphate [cytoplasm]
   Genes: Abcb4

5412. Transport of 1-Stearoylglycerophosphocholine, Vescicular
   1-Stearoylglycerophosphocholine [extracellular] -> 1-Stearoylglycerophosphocholine [cytoplasm]

5413. Transport of 1-Stearoylglycerophosphocholine
   ATP [cytoplasm] + H2O [cytoplasm] + 1-Stearoylglycerophosphocholine [cytoplasm] + 40.723 prot_Q8BPY1 [cytoplasm] -> ADP [cytoplasm] + H+ [cytoplasm] + 1-Stearoylglycerophosphocholine [extracellular] + Orthophosphate [cytoplasm]
   Genes: Abca1

5414. Transport of 1-Stearoylglycerophosphocholine
   ATP [cytoplasm] + H2O [cytoplasm] + 1-Stearoylglycerophosphocholine [cytoplasm] + 0.361163 prot_A0A494B9Z8 [cytoplasm] -> ADP [cytoplasm] + H+ [cytoplasm] + 1-Stearoylglycerophosphocholine [extracellular] + Orthophosphate [cytoplasm]
   Genes: Atp8b1

5415. Transport of 1-Stearoylglycerophosphocholine
   ATP [cytoplasm] + H2O [cytoplasm] + 1-Stearoylglycerophosphocholine [cytoplasm] + 0.0314695 prot_E9Q114 [cytoplasm] -> ADP [cytoplasm] + H+ [cytoplasm] + 1-Stearoylglycerophosphocholine [extracellular] + Orthophosphate [cytoplasm]
   Genes: Atp8b2

5416. Transport of 1-Stearoylglycerophosphocholine
   ATP [cytoplasm] + H2O [cytoplasm] + 1-Stearoylglycerophosphocholine [cytoplasm] + 31.0854 prot_A0A140LHF0 [cytoplasm] -> ADP [cytoplasm] + H+ [cytoplasm] + 1-Stearoylglycerophosphocholine [extracellular] + Orthophosphate [cytoplasm]
   Genes: Atp10a

5417. Transport of Erythro-5-Hydroxy-L-Lysinium, Diffusion
   Erythro-5-Hydroxy-L-Lysine [cytoplasm] -> Erythro-5-Hydroxy-L-Lysine [extracellular]

5418. Transport of Erythro-5-Hydroxy-L-Lysinium, Diffusion (reversible)
   Erythro-5-Hydroxy-L-Lysine [extracellular] -> Erythro-5-Hydroxy-L-Lysine [cytoplasm]

5419. Transport of Creatine Phosphate, Extracellular (Assumed Diffusion)
   Phosphocreatine [cytoplasm] -> Phosphocreatine [extracellular]

5420. Transport of Creatine Phosphate, Extracellular (Assumed Diffusion) (reversible)
   Phosphocreatine [extracellular] -> Phosphocreatine [cytoplasm]

5421. Transport of 1-Didecanoylglycerophosphoethanolamine (C12:0 Pe)
   ATP [cytoplasm] + H2O [cytoplasm] + 1-Didecanoylglycerophosphoethanolamine (C12:0 Pe) [cytoplasm] + 133.885 prot_D6RII8 [cytoplasm] -> ADP [cytoplasm] + H+ [cytoplasm] + 1-Didecanoylglycerophosphoethanolamine (C12:0 Pe) [extracellular] + Orthophosphate [cytoplasm]
   Genes: Atp11a

5422. Transport of 1-Didecanoylglycerophosphoethanolamine (C12:0 Pe), Vescicular
   1-Didecanoylglycerophosphoethanolamine (C12:0 Pe) [extracellular] -> 1-Didecanoylglycerophosphoethanolamine (C12:0 Pe) [cytoplasm]

5423. Transport of 1-Didecanoylglycerophosphoethanolamine (C12:0 Pe)
   ATP [cytoplasm] + H2O [cytoplasm] + 1-Didecanoylglycerophosphoethanolamine (C12:0 Pe) [cytoplasm] + 514.533 prot_E9QKK8 [cytoplasm] -> ADP [cytoplasm] + H+ [cytoplasm] + 1-Didecanoylglycerophosphoethanolamine (C12:0 Pe) [extracellular] + Orthophosphate [cytoplasm]
   Genes: Atp11c

5424. Transport of 1-Myristoylglycerophosphoethanolamine (C14:0 Pe)
   ATP [cytoplasm] + H2O [cytoplasm] + 1-Myristoylglycerophosphoethanolamine (C14:0 Pe) [cytoplasm] + 133.885 prot_D6RII8 [cytoplasm] -> ADP [cytoplasm] + H+ [cytoplasm] + 1-Myristoylglycerophosphoethanolamine (C14:0 Pe) [extracellular] + Orthophosphate [cytoplasm]
   Genes: Atp11a

5425. Transport of 1-Myristoylglycerophosphoethanolamine (C14:0 Pe), Vescicular
   1-Myristoylglycerophosphoethanolamine (C14:0 Pe) [extracellular] -> 1-Myristoylglycerophosphoethanolamine (C14:0 Pe) [cytoplasm]

5426. Transport of 1-Myristoylglycerophosphoethanolamine (C14:0 Pe)
   ATP [cytoplasm] + H2O [cytoplasm] + 1-Myristoylglycerophosphoethanolamine (C14:0 Pe) [cytoplasm] + 514.533 prot_E9QKK8 [cytoplasm] -> ADP [cytoplasm] + H+ [cytoplasm] + 1-Myristoylglycerophosphoethanolamine (C14:0 Pe) [extracellular] + Orthophosphate [cytoplasm]
   Genes: Atp11c

5427. Transport of 1-Pentadecanoylglycerophosphoethanolamine (C15:0 Pe)
   ATP [cytoplasm] + H2O [cytoplasm] + 1-Pentadecanoylglycerophosphoethanolamine (C15:0 Pe) [cytoplasm] + 133.885 prot_D6RII8 [cytoplasm] -> ADP [cytoplasm] + H+ [cytoplasm] + 1-Pentadecanoylglycerophosphoethanolamine (C15:0 Pe) [extracellular] + Orthophosphate [cytoplasm]
   Genes: Atp11a

5428. Transport of 1-Pentadecanoylglycerophosphoethanolamine (C15:0 Pe), Vescicular
   1-Pentadecanoylglycerophosphoethanolamine (C15:0 Pe) [extracellular] -> 1-Pentadecanoylglycerophosphoethanolamine (C15:0 Pe) [cytoplasm]

5429. Transport of 1-Pentadecanoylglycerophosphoethanolamine (C15:0 Pe)
   ATP [cytoplasm] + H2O [cytoplasm] + 1-Pentadecanoylglycerophosphoethanolamine (C15:0 Pe) [cytoplasm] + 514.533 prot_E9QKK8 [cytoplasm] -> ADP [cytoplasm] + H+ [cytoplasm] + 1-Pentadecanoylglycerophosphoethanolamine (C15:0 Pe) [extracellular] + Orthophosphate [cytoplasm]
   Genes: Atp11c

5430. Transport of 1-Hexadecenoylglycerophosphoethanolamine (C16:1 Pe, Delta 9)
   ATP [cytoplasm] + H2O [cytoplasm] + 1-Hexadecenoylglycerophosphoethanolamine (C16:1 Pe, Delta 9) [cytoplasm] + 133.885 prot_D6RII8 [cytoplasm] -> ADP [cytoplasm] + H+ [cytoplasm] + 1-Hexadecenoylglycerophosphoethanolamine (C16:1 Pe, Delta 9) [extracellular] + Orthophosphate [cytoplasm]
   Genes: Atp11a

5431. Transport of 1-Hexadecenoylglycerophosphoethanolamine (C16:1 Pe, Delta 9), Vescicular
   1-Hexadecenoylglycerophosphoethanolamine (C16:1 Pe, Delta 9) [extracellular] -> 1-Hexadecenoylglycerophosphoethanolamine (C16:1 Pe, Delta 9) [cytoplasm]

5432. Transport of 1-Hexadecenoylglycerophosphoethanolamine (C16:1 Pe, Delta 9)
   ATP [cytoplasm] + H2O [cytoplasm] + 1-Hexadecenoylglycerophosphoethanolamine (C16:1 Pe, Delta 9) [cytoplasm] + 514.533 prot_E9QKK8 [cytoplasm] -> ADP [cytoplasm] + H+ [cytoplasm] + 1-Hexadecenoylglycerophosphoethanolamine (C16:1 Pe, Delta 9) [extracellular] + Orthophosphate [cytoplasm]
   Genes: Atp11c

5433. Transport of 1-Heptadecanoylglycerophosphoethanolamine (C17:0 Pe)
   ATP [cytoplasm] + H2O [cytoplasm] + 1-Heptadecanoylglycerophosphoethanolamine (C17:0 Pe) [cytoplasm] + 133.885 prot_D6RII8 [cytoplasm] -> ADP [cytoplasm] + H+ [cytoplasm] + 1-Heptadecanoylglycerophosphoethanolamine (C17:0 Pe) [extracellular] + Orthophosphate [cytoplasm]
   Genes: Atp11a

5434. Transport of 1-Heptadecanoylglycerophosphoethanolamine (C17:0 Pe), Vescicular
   1-Heptadecanoylglycerophosphoethanolamine (C17:0 Pe) [extracellular] -> 1-Heptadecanoylglycerophosphoethanolamine (C17:0 Pe) [cytoplasm]

5435. Transport of 1-Heptadecanoylglycerophosphoethanolamine (C17:0 Pe)
   ATP [cytoplasm] + H2O [cytoplasm] + 1-Heptadecanoylglycerophosphoethanolamine (C17:0 Pe) [cytoplasm] + 514.533 prot_E9QKK8 [cytoplasm] -> ADP [cytoplasm] + H+ [cytoplasm] + 1-Heptadecanoylglycerophosphoethanolamine (C17:0 Pe) [extracellular] + Orthophosphate [cytoplasm]
   Genes: Atp11c

5436. 1-Eicosatrienoylglycerophosphoethanolamine (Delta 11, 14, 17), Lpe (20:3)
   ATP [cytoplasm] + H2O [cytoplasm] + 1-Eicosatrienoylglycerophosphoethanolamine (Delta 11, 14, 17), Lpe (20:3) [cytoplasm] + 133.885 prot_D6RII8 [cytoplasm] -> ADP [cytoplasm] + H+ [cytoplasm] + 1-Eicosatrienoylglycerophosphoethanolamine (Delta 11, 14, 17), Lpe (20:3) [extracellular] + Orthophosphate [cytoplasm]
   Genes: Atp11a

5437. 1-Eicosatrienoylglycerophosphoethanolamine (Delta 11, 14, 17), Lpe (20:3), Vescicular
   1-Eicosatrienoylglycerophosphoethanolamine (Delta 11, 14, 17), Lpe (20:3) [extracellular] -> 1-Eicosatrienoylglycerophosphoethanolamine (Delta 11, 14, 17), Lpe (20:3) [cytoplasm]

5438. 1-Eicosatrienoylglycerophosphoethanolamine (Delta 11, 14, 17), Lpe (20:3)
   ATP [cytoplasm] + H2O [cytoplasm] + 1-Eicosatrienoylglycerophosphoethanolamine (Delta 11, 14, 17), Lpe (20:3) [cytoplasm] + 514.533 prot_E9QKK8 [cytoplasm] -> ADP [cytoplasm] + H+ [cytoplasm] + 1-Eicosatrienoylglycerophosphoethanolamine (Delta 11, 14, 17), Lpe (20:3) [extracellular] + Orthophosphate [cytoplasm]
   Genes: Atp11c

5439. Transport of 1-Docosatetraenoyglycerophosphoethanolamine (22:4, Delta 7, 10, 13, 16)
   1-Docosatetraenoyglycerophosphoethanolamine (22:4, Delta 7, 10, 13, 16) [extracellular] -> 1-Docosatetraenoyglycerophosphoethanolamine (22:4, Delta 7, 10, 13, 16) [cytoplasm]

5440. Transport of 1-Docosatetraenoyglycerophosphoethanolamine (22:4, Delta 7, 10, 13, 16) (reversible)
   1-Docosatetraenoyglycerophosphoethanolamine (22:4, Delta 7, 10, 13, 16) [cytoplasm] -> 1-Docosatetraenoyglycerophosphoethanolamine (22:4, Delta 7, 10, 13, 16) [extracellular]

5441. Transport of 1-Docosahexenoylglyceroethanolamine (Delta 4, 7, 10, 13, 16, 19), Lpe (22:6)
   ATP [cytoplasm] + H2O [cytoplasm] + 1-Docosahexenoylglyceroethanolamine (Delta 4, 7, 10, 13, 16, 19), Lpe (22:6) [cytoplasm] + 133.885 prot_D6RII8 [cytoplasm] -> ADP [cytoplasm] + H+ [cytoplasm] + 1-Docosahexenoylglyceroethanolamine (Delta 4, 7, 10, 13, 16, 19), Lpe (22:6) [extracellular] + Orthophosphate [cytoplasm]
   Genes: Atp11a

5442. Transport of 1-Docosahexenoylglyceroethanolamine (Delta 4, 7, 10, 13, 16, 19), Lpe (22:6), Vescicular
   1-Docosahexenoylglyceroethanolamine (Delta 4, 7, 10, 13, 16, 19), Lpe (22:6) [extracellular] -> 1-Docosahexenoylglyceroethanolamine (Delta 4, 7, 10, 13, 16, 19), Lpe (22:6) [cytoplasm]

5443. Transport of 1-Docosahexenoylglyceroethanolamine (Delta 4, 7, 10, 13, 16, 19), Lpe (22:6)
   ATP [cytoplasm] + H2O [cytoplasm] + 1-Docosahexenoylglyceroethanolamine (Delta 4, 7, 10, 13, 16, 19), Lpe (22:6) [cytoplasm] + 514.533 prot_E9QKK8 [cytoplasm] -> ADP [cytoplasm] + H+ [cytoplasm] + 1-Docosahexenoylglyceroethanolamine (Delta 4, 7, 10, 13, 16, 19), Lpe (22:6) [extracellular] + Orthophosphate [cytoplasm]
   Genes: Atp11c

5444. Transport of 2-Linoleoylglycerophosphoethanolamine
   ATP [cytoplasm] + H2O [cytoplasm] + 2-Linoleoylglycerophosphoethanolamine [cytoplasm] + 133.885 prot_D6RII8 [cytoplasm] -> ADP [cytoplasm] + H+ [cytoplasm] + 2-Linoleoylglycerophosphoethanolamine [extracellular] + Orthophosphate [cytoplasm]
   Genes: Atp11a

5445. Transport of 2-Linoleoylglycerophosphoethanolamine, Vescicular
   2-Linoleoylglycerophosphoethanolamine [extracellular] -> 2-Linoleoylglycerophosphoethanolamine [cytoplasm]

5446. Transport of 2-Linoleoylglycerophosphoethanolamine
   ATP [cytoplasm] + H2O [cytoplasm] + 2-Linoleoylglycerophosphoethanolamine [cytoplasm] + 514.533 prot_E9QKK8 [cytoplasm] -> ADP [cytoplasm] + H+ [cytoplasm] + 2-Linoleoylglycerophosphoethanolamine [extracellular] + Orthophosphate [cytoplasm]
   Genes: Atp11c

5447. Transport of 1-Arachidonoyl-Sn-Glycero-3-Phosphoethanolamine
   ATP [cytoplasm] + H2O [cytoplasm] + 1-Arachidonoyl-Sn-Glycero-3-Phosphoethanolamine [cytoplasm] + 0.319857 prot_D6RII8 [cytoplasm] -> ADP [cytoplasm] + H+ [cytoplasm] + 1-Arachidonoyl-Sn-Glycero-3-Phosphoethanolamine [extracellular] + Orthophosphate [cytoplasm]
   Genes: Atp11a

5448. Transport of 1-Arachidonoyl-Sn-Glycero-3-Phosphoethanolamine, Vescicular
   1-Arachidonoyl-Sn-Glycero-3-Phosphoethanolamine [extracellular] -> 1-Arachidonoyl-Sn-Glycero-3-Phosphoethanolamine [cytoplasm]

5449. Transport of 1-Arachidonoyl-Sn-Glycero-3-Phosphoethanolamine
   ATP [cytoplasm] + H2O [cytoplasm] + 1-Arachidonoyl-Sn-Glycero-3-Phosphoethanolamine [cytoplasm] + 3.28313 prot_E9QKK8 [cytoplasm] -> ADP [cytoplasm] + H+ [cytoplasm] + 1-Arachidonoyl-Sn-Glycero-3-Phosphoethanolamine [extracellular] + Orthophosphate [cytoplasm]
   Genes: Atp11c

5450. Transport of 1-Dihomo-Linolenoylglycerophosphoethanolamine (20:3, Delta 8, 11, 14)
   ATP [cytoplasm] + H2O [cytoplasm] + 1-Dihomo-Linolenoylglycerophosphoethanolamine (20:3, Delta 8, 11, 14) [cytoplasm] + 133.885 prot_D6RII8 [cytoplasm] -> ADP [cytoplasm] + H+ [cytoplasm] + 1-Dihomo-Linolenoylglycerophosphoethanolamine (20:3, Delta 8, 11, 14) [extracellular] + Orthophosphate [cytoplasm]
   Genes: Atp11a

5451. Transport of 1-Dihomo-Linolenoylglycerophosphoethanolamine (20:3, Delta 8, 11, 14), Vescicular
   1-Dihomo-Linolenoylglycerophosphoethanolamine (20:3, Delta 8, 11, 14) [extracellular] -> 1-Dihomo-Linolenoylglycerophosphoethanolamine (20:3, Delta 8, 11, 14) [cytoplasm]

5452. Transport of 1-Dihomo-Linolenoylglycerophosphoethanolamine (20:3, Delta 8, 11, 14)
   ATP [cytoplasm] + H2O [cytoplasm] + 1-Dihomo-Linolenoylglycerophosphoethanolamine (20:3, Delta 8, 11, 14) [cytoplasm] + 514.533 prot_E9QKK8 [cytoplasm] -> ADP [cytoplasm] + H+ [cytoplasm] + 1-Dihomo-Linolenoylglycerophosphoethanolamine (20:3, Delta 8, 11, 14) [extracellular] + Orthophosphate [cytoplasm]
   Genes: Atp11c

5453. Transport of 1-Linoleoylglycerophosphoethanolamine (Delta 9, 12)
   ATP [cytoplasm] + H2O [cytoplasm] + 1-Linoleoylglycerophosphoethanolamine (Delta 9,12) [cytoplasm] + 133.885 prot_D6RII8 [cytoplasm] -> ADP [cytoplasm] + H+ [cytoplasm] + 1-Linoleoylglycerophosphoethanolamine (Delta 9,12) [extracellular] + Orthophosphate [cytoplasm]
   Genes: Atp11a

5454. Transport of 1-Linoleoylglycerophosphoethanolamine (Delta 9, 12), Vescicular
   1-Linoleoylglycerophosphoethanolamine (Delta 9,12) [extracellular] -> 1-Linoleoylglycerophosphoethanolamine (Delta 9,12) [cytoplasm]

5455. Transport of 1-Linoleoylglycerophosphoethanolamine (Delta 9, 12)
   ATP [cytoplasm] + H2O [cytoplasm] + 1-Linoleoylglycerophosphoethanolamine (Delta 9,12) [cytoplasm] + 514.533 prot_E9QKK8 [cytoplasm] -> ADP [cytoplasm] + H+ [cytoplasm] + 1-Linoleoylglycerophosphoethanolamine (Delta 9,12) [extracellular] + Orthophosphate [cytoplasm]
   Genes: Atp11c

5456. Transport of 1-Palmitoylglycerophosphoethanolamine
   ATP [cytoplasm] + H2O [cytoplasm] + 1-Palmitoylglycerophosphoethanolamine [cytoplasm] + 133.885 prot_D6RII8 [cytoplasm] -> ADP [cytoplasm] + H+ [cytoplasm] + 1-Palmitoylglycerophosphoethanolamine [extracellular] + Orthophosphate [cytoplasm]
   Genes: Atp11a

5457. Transport of 1-Palmitoylglycerophosphoethanolamine, Vescicular
   1-Palmitoylglycerophosphoethanolamine [extracellular] -> 1-Palmitoylglycerophosphoethanolamine [cytoplasm]

5458. Transport of 1-Palmitoylglycerophosphoethanolamine
   ATP [cytoplasm] + H2O [cytoplasm] + 1-Palmitoylglycerophosphoethanolamine [cytoplasm] + 514.533 prot_E9QKK8 [cytoplasm] -> ADP [cytoplasm] + H+ [cytoplasm] + 1-Palmitoylglycerophosphoethanolamine [extracellular] + Orthophosphate [cytoplasm]
   Genes: Atp11c

5459. Transport of 1-Oleoylglycerophosphoethanolamine (Delta 9)
   ATP [cytoplasm] + H2O [cytoplasm] + 1-Oleoylglycerophosphoethanolamine (Delta 9) [cytoplasm] + 133.885 prot_D6RII8 [cytoplasm] -> ADP [cytoplasm] + H+ [cytoplasm] + 1-Oleoylglycerophosphoethanolamine (Delta 9) [extracellular] + Orthophosphate [cytoplasm]
   Genes: Atp11a

5460. Transport of 1-Oleoylglycerophosphoethanolamine (Delta 9), Vescicular
   1-Oleoylglycerophosphoethanolamine (Delta 9) [extracellular] -> 1-Oleoylglycerophosphoethanolamine (Delta 9) [cytoplasm]

5461. Transport of 1-Oleoylglycerophosphoethanolamine (Delta 9)
   ATP [cytoplasm] + H2O [cytoplasm] + 1-Oleoylglycerophosphoethanolamine (Delta 9) [cytoplasm] + 514.533 prot_E9QKK8 [cytoplasm] -> ADP [cytoplasm] + H+ [cytoplasm] + 1-Oleoylglycerophosphoethanolamine (Delta 9) [extracellular] + Orthophosphate [cytoplasm]
   Genes: Atp11c

5462. Transport of 1-Palmitoylglycerophosphocholine
   ATP [cytoplasm] + H2O [cytoplasm] + 1-Palmitoylglycerophosphocholine [cytoplasm] + 5.40067 prot_Q3TN75 [cytoplasm] -> ADP [cytoplasm] + H+ [cytoplasm] + 1-Palmitoylglycerophosphocholine [extracellular] + Orthophosphate [cytoplasm]
   Genes: Abcb4

5463. Transport of 1-Palmitoylglycerophosphocholine, Vescicular
   1-Palmitoylglycerophosphocholine [extracellular] -> 1-Palmitoylglycerophosphocholine [cytoplasm]

5464. Transport of 1-Palmitoylglycerophosphocholine
   ATP [cytoplasm] + H2O [cytoplasm] + 1-Palmitoylglycerophosphocholine [cytoplasm] + 37.1154 prot_Q8BPY1 [cytoplasm] -> ADP [cytoplasm] + H+ [cytoplasm] + 1-Palmitoylglycerophosphocholine [extracellular] + Orthophosphate [cytoplasm]
   Genes: Abca1

5465. Transport of 1-Palmitoylglycerophosphocholine
   ATP [cytoplasm] + H2O [cytoplasm] + 1-Palmitoylglycerophosphocholine [cytoplasm] + 0.320918 prot_A0A494B9Z8 [cytoplasm] -> ADP [cytoplasm] + H+ [cytoplasm] + 1-Palmitoylglycerophosphocholine [extracellular] + Orthophosphate [cytoplasm]
   Genes: Atp8b1

5466. Transport of 1-Palmitoylglycerophosphocholine
   ATP [cytoplasm] + H2O [cytoplasm] + 1-Palmitoylglycerophosphocholine [cytoplasm] + 0.0259727 prot_E9Q114 [cytoplasm] -> ADP [cytoplasm] + H+ [cytoplasm] + 1-Palmitoylglycerophosphocholine [extracellular] + Orthophosphate [cytoplasm]
   Genes: Atp8b2

5467. Transport of 1-Palmitoylglycerophosphocholine
   ATP [cytoplasm] + H2O [cytoplasm] + 1-Palmitoylglycerophosphocholine [cytoplasm] + 28.9637 prot_A0A140LHF0 [cytoplasm] -> ADP [cytoplasm] + H+ [cytoplasm] + 1-Palmitoylglycerophosphocholine [extracellular] + Orthophosphate [cytoplasm]
   Genes: Atp10a

5468. Xenobiotic transport
   Perillyl Alcohol [extracellular] -> Perillyl Alcohol [cytoplasm]

5469. Xenobiotic transport (reversible)
   Perillyl Alcohol [cytoplasm] -> Perillyl Alcohol [extracellular]

5470. Transport of 1-Stearoylglycerophosphoethanolamine
   ATP [cytoplasm] + H2O [cytoplasm] + 1-Stearoylglycerophosphoethanolamine [cytoplasm] + 1.24541 prot_D6RII8 [cytoplasm] -> ADP [cytoplasm] + H+ [cytoplasm] + 1-Stearoylglycerophosphoethanolamine [extracellular] + Orthophosphate [cytoplasm]
   Genes: Atp11a

5471. Transport of 1-Stearoylglycerophosphoethanolamine, Vescicular
   1-Stearoylglycerophosphoethanolamine [extracellular] -> 1-Stearoylglycerophosphoethanolamine [cytoplasm]

Subsystem: Transport, extracellular